One subsystem of AGORA2 Bacillus cereus BAG1X1 2, a genome-scale metabolic model of Bacillus cereus BAG1X1 2, version 2.01: 11 reactions and 13 genes.

reaction | equation | compartment | EC | gene rule | PMID
adenylsuccinate lyase | N6-(1,2-Dicarboxyethyl)-AMP <-> AMP + Fumarate | cytosol | 4.3.2.2 | (ICE_RS24770 or WP_000625682.1) or (WP_000625682.1 or ICE_RS24770) | -
adenylosuccinate lyase | (S)-2-[5-Amino-1-(5-phospho-D-ribosyl)imidazole-4-carboxamido]succinate <-> 5-Amino-1-(5-Phospho-D-ribosyl)imidazole-4-carboxamide + Fumarate | cytosol | 4.3.2.2 | (WP_000625682.1 or ICE_RS24770) or (ICE_RS24770 or WP_000625682.1) | -
Phosphoribosylaminoimidazolecarboxamide Formyltransferase | 10-Formyltetrahydrofolate + 5-Amino-1-(5-Phospho-D-ribosyl)imidazole-4-carboxamide <-> 5-Formamido-1-(5-phospho-D-ribosyl)imidazole-4-carboxamide + 5,6,7,8-Tetrahydrofolate | cytosol | 2.1.2.3 | 1053171.3.5049_12.peg | -
IMP Cyclohydrolase | Water + IMP <-> 5-Formamido-1-(5-phospho-D-ribosyl)imidazole-4-carboxamide | cytosol | 2.1.2.3, 3.5.4.10 | 1053171.3.5049_12.peg | -
Glutamine Phosphoribosyldiphosphate Amidotransferase | L-glutamine + Water + 5-Phospho-alpha-D-ribose 1-diphosphate -> L-glutamate + Diphosphate + 5-Phospho-beta-D-ribosylamine | cytosol | 2.4.2.14 | 1053171.3.5052.peg | -
phosphoribosylglycinamide synthetase | ATP + Glycine + 5-Phospho-beta-D-ribosylamine -> ADP + N1-(5-Phospho-D-ribosyl)glycinamide + proton + hydrogenphosphate | cytosol | 6.3.4.13 | 1053171.3.5048.peg | -
phosphoribosylglycinamide formyltransferase, irreversible | 10-Formyltetrahydrofolate + N1-(5-Phospho-D-ribosyl)glycinamide -> N2-Formyl-N1-(5-phospho-D-ribosyl)glycinamide + proton + 5,6,7,8-Tetrahydrofolate | cytosol | 2.1.2.2 | 1053171.3.5050_3.peg | -
Phosphoribosylformylglycinamidine Synthase | ATP + N2-Formyl-N1-(5-phospho-D-ribosyl)glycinamide + L-glutamine + Water -> ADP + 2-(Formamido)-N1-(5-phospho-D-ribosyl)acetamidine + L-glutamate + proton + hydrogenphosphate | cytosol | 6.3.5.3 | 1053171.3.5053_5.peg or 1053171.3.5054_6.peg or 1053171.3.5055_7.peg | -
phosphoribosylaminoimidazole synthase | ATP + 2-(Formamido)-N1-(5-phospho-D-ribosyl)acetamidine -> ADP + 5-amino-1-(5-phospho-D-ribosyl)imidazole + 2 proton + hydrogenphosphate | cytosol | 6.3.3.1 | 1053171.3.5051_8.peg | -
Phosphoribosylaminoimidazole carboxylase | 5-amino-1-(5-phospho-D-ribosyl)imidazole + ATP + Bicarbonate -> 5-amino-1-(5-phospho-D-ribosyl)imidazole-4-carboxylate + ADP + proton + hydrogenphosphate | cytosol | 4.1.1.21 | 1053171.3.5058_9.peg or 1053171.3.5059_22.peg | -
phosphoribosylaminoimidazolesuccinocarboxamide synthase | 5-amino-1-(5-phospho-D-ribosyl)imidazole-4-carboxylate + L-aspartate + ATP -> (S)-2-[5-Amino-1-(5-phospho-D-ribosyl)imidazole-4-carboxamido]succinate + ADP + proton + hydrogenphosphate | cytosol | 6.3.2.6 | 1053171.3.5056_10.peg | -

Subsystem: Purine synthesis